Vitamins and Cofactor Biosynthesis in Inquilinus limosus DSM 16000
Subsystem of EMBL GEMs Inquilinus limosus DSM 16000, a genome-scale metabolic model of Inquilinus limosus DSM 16000. It holds 7 reactions and 5 genes.
The model file names no subsystems; reactions are grouped by the subsystem or pathway that their identifiers have in BiGG, VMH, KEGG or MetaCyc, so a group may be only a fragment of its pathway.

1. Acyl Carrier Protein Synthase, EC 3.6.1.-
   Coenzyme A + H2O => 2 H+ + Pantetheine 4'-phosphate + Adenosine 3',5'-bisphosphate  (cytosol)
   Genes: WP_051249518.1

2. Oxygen Independent coproporphyrinogen-III oxidase
   2 S-Adenosyl-L-methionine + Coproporphyrinogen III + 2 Nicotinamide adenine dinucleotide phosphate - reduced + 2 Ferredoxin (oxidized form 4:2) => 2 CO2 + 2 5'-Deoxyadenosine + 2 H+ + 2 L-Methionine + 2 Nicotinamide adenine dinucleotide phosphate + Protoporphyrinogen IX + 2 Ferredoxin (reduced form 4:2)  (cytosol)
   Genes: WP_026869232.1

3. Hydroxymethylpyrimidine kinase (CTP)
   4-Amino-5-hydroxymethyl-2-methylpyrimidine + CTP => 4-Amino-2-methyl-5-phosphomethylpyrimidine + CDP + H+  (cytosol)
   Genes: WP_051249280.1

4. Hydroxymethylpyrimidine kinase (UTP)
   4-Amino-5-hydroxymethyl-2-methylpyrimidine + UTP => 4-Amino-2-methyl-5-phosphomethylpyrimidine + H+ + UDP  (cytosol)
   Genes: WP_051249280.1

5. Hydroxymethylpyrimidine kinase (GTP)
   4-Amino-5-hydroxymethyl-2-methylpyrimidine + GTP => 4-Amino-2-methyl-5-phosphomethylpyrimidine + GDP + H+  (cytosol)
   Genes: WP_051249280.1

6. 5,10-methylenetetrahydrofolate reductase (FADH2), EC 1.7.99.5
   Flavin adenine dinucleotide reduced + H+ + 5,10-Methylenetetrahydrofolate => 5-Methyltetrahydrofolate + Flavin adenine dinucleotide oxidized  (cytosol)
   Genes: WP_026870175.1

7. Phosphopantothenate-cysteine ligase, EC 6.3.2.5
   D-4'-Phosphopantothenate + CTP + L-Cysteine => N-((R)-4-Phosphopantothenoyl)-L-cysteine + CDP + H+ + Phosphate  (cytosol)
   Genes: WP_034851835.1